Murein Biosynthesis in an organism or community that the file does not name
Subsystem of SRR9275195.asm1 (Gibbons-Lab/2021_microbiome_course_data), a genome-scale metabolic model of an organism or community that the file does not name. It holds 9 reactions and 4 genes.
The model file names no subsystems; reactions are grouped by the subsystem or pathway that their identifiers have in BiGG, VMH, KEGG or MetaCyc, so a group may be only a fragment of its pathway.

1. Murein L,D-carboxypeptidase (murein4p4p) (periplasm), EC 3.4.17.13
   H2O + Two linked disacharide tetrapeptide murein units (uncrosslinked, middle of chain) -> D-Alanine + Two linked disacharide tetrapeptide and tripeptide murein units (uncrosslinked, middle of chain)  (periplasm)

2. Murein polymerizing transglycosylase
   2 Undecaprenyl-diphospho-N-acetylmuramoyl-(N-acetylglucosamine)-L-ala-D-glu-meso-2,6-diaminopimeloyl-D-ala-D-ala [cytosol] -> 2 H+ [cytosol] + Two linked disacharide pentapeptide murein units (uncrosslinked, middle of chain) [periplasm] + 2 Undecaprenyl diphosphate [cytosol]
   Genes: k141_35_46 or k141_3_129 or k141_3_134 or (k141_35_46 and k141_3_129)

3. Murein crosslinking transpeptidase 1A:(A2pm->D-ala) (periplasm)
   Two linked disacharide pentapeptide murein units (uncrosslinked, middle of chain) -> D-Alanine + Two disacharide linked murein units, pentapeptide crosslinked tetrapeptide (A2pm->D-ala) (middle of chain)  (periplasm)
   Genes: k141_21_95 or k141_35_46 or k141_3_134 or (k141_21_95 and k141_3_134)

4. Murein D,D-carboxypeptidase (murein5px4p) (periplasm), EC 3.4.16.4
   H2O + Two disacharide linked murein units, pentapeptide crosslinked tetrapeptide (A2pm->D-ala) (middle of chain) -> D-Alanine + Two disacharide linked murein units, tetrapeptide corsslinked tetrapeptide (A2pm->D-ala) (middle of chain)  (periplasm)

5. Murein crosslinking transpeptidase 1B:(A2pm->A2pm) (periplasm)
   Two linked disacharide pentapeptide murein units (uncrosslinked, middle of chain) -> D-Alanyl-D-alanine + Two disacharide linked murein units, pentapeptide corsslinked tripeptide (A2pm->A2pm) (middle of chain)  (periplasm)
   Genes: k141_35_46

6. Murein L,D-carboxypeptidase (murein5px3p) (periplasm), EC 3.4.17.13
   H2O + Two disacharide linked murein units, pentapeptide corsslinked tripeptide (A2pm->A2pm) (middle of chain) -> D-Alanyl-D-alanine + Two disacharide linked murein units, tripeptide crosslinked tripeptide (A2pm->A2pm) (middle of chain)  (periplasm)

7. Murein polymerizing transglycosylase 2 (three linked units)
   Two linked disacharide pentapeptide murein units (uncrosslinked, middle of chain) [periplasm] + Undecaprenyl-diphospho-N-acetylmuramoyl-(N-acetylglucosamine)-L-ala-D-glu-meso-2,6-diaminopimeloyl-D-ala-D-ala [cytosol] -> H+ [cytosol] + Three linked disacharide pentapeptide murein units (uncrosslinked, middle of chain) [periplasm] + Undecaprenyl diphosphate [cytosol]
   Genes: k141_35_46 or k141_3_129 or (k141_35_46 and k141_3_129)

8. Murein crosslinking transpeptidase 1A:(A2pm->D-ala) (periplasm)
   Three linked disacharide pentapeptide murein units (uncrosslinked, middle of chain) -> 2 D-Alanine + Three disacharide linked murein units (pentapeptide crosslinked tetrapeptide (A2pm->D-ala) tetrapeptide corsslinked tetrapeptide (A2pm->D-ala)) (middle of chain)  (periplasm)
   Genes: k141_21_95 or k141_35_46 or k141_3_134 or (k141_21_95 and k141_3_134)

9. Murein D,D-carboxypeptidase (murein5px4px4p) (periplasm), EC 3.4.16.4
   H2O + Three disacharide linked murein units (pentapeptide crosslinked tetrapeptide (A2pm->D-ala) tetrapeptide corsslinked tetrapeptide (A2pm->D-ala)) (middle of chain) -> D-Alanine + Three disacharide linked murein units (tetrapeptide crosslinked tetrapeptide (A2pm->D-ala) & tetrapeptide corsslinked tetrapeptide (A2pm->D-ala)) (middle of chain)  (periplasm)

Genes: k141_21_95, k141_35_46, k141_3_134, k141_3_129